One subsystem of KBase model GCF_000471025.2, a genome-scale metabolic model of Chlamydia gallinacea 08-1274/3: 3 reactions and 5 genes.
The model file names no subsystems; reactions are grouped by the subsystem or pathway that their identifiers have in BiGG, VMH, KEGG or MetaCyc, so a group may be only a fragment of its pathway.

reaction | equation | compartment | EC | gene rule | PMID
hydrogenase (ubiquinone-8: 2 protons) | 2 H+ [cytosol] + H2 [cytosol] + Ubiquinone-8 [cytosol] → 2 H+ [extracellular space] + Ubiquinol-8 [cytosol] | several | 1.18.99.1 | M787_RS00220 | -
succinate dehyrdogenase | FADH2 + Ubiquinone-8 → FAD + H+ + Ubiquinol-8 | cytosol | - | (sdhA [M787_RS01680] and sdhB [M787_RS01675]) or M787_RS01685 | -
cytochrome oxidase bd (menaquinol-8: 2 protons) | 0.5 O2 [cytosol] + 2 H+ [cytosol] + Menaquinol 8 [cytosol] → H2O [cytosol] + 2 H+ [extracellular space] + Menaquinone 8 [cytosol] | several | - | M787_RS00220 or cydB [M787_RS00215] or M787_RS01685 | -

Genes: M787_RS00220, sdhA, sdhB, M787_RS01685, cydB

Subsystem: Oxidative Phosphorylation